# Cardiolipin Biosynthesis CL(i-13:0/14:0/18:2(9Z,11Z)/i-21:0) (PW316182)

Organism: Mus musculus
Category: Metabolic
Propagated by homology from PW233130

## Description
Cardiolipin (CL) is an important component of the inner mitochondrial membrane where it constitutes about 20% of the total lipid composition. It is essential for the optimal function of numerous enzymes that are involved in mitochondrial energy metabolism (Wikipedia). Cardiolipin biosynthesis occurs mainly in the mitochondria, but there also exists an alternative synthesis route for CDP-diacylglycerol that takes place in the endoplasmic reticulum. This second route may supplement this pathway. All membrane-localized enzymes are coloured dark green in the image. First, dihydroxyacetone phosphate (or glycerone phosphate) from glycolysis is used by the cytosolic enzyme glycerol-3-phosphate dehydrogenase [NAD(+)] to synthesize sn-glycerol 3-phosphate. Second, the mitochondrial outer membrane enzyme glycerol-3-phosphate acyltransferase esterifies an acyl-group to the sn-1 position of sn-glycerol 3-phosphate to form 1-acyl-sn-glycerol 3-phosphate (lysophosphatidic acid or LPA). Third, the enzyme 1-acyl-sn-glycerol-3-phosphate acyltransferase converts LPA into phosphatidic acid (PA or 1,2-diacyl-sn-glycerol 3-phosphate) by esterifying an acyl-group to the sn-2 position of the glycerol backbone. PA is then transferred to the inner mitochondrial membrane to continue cardiolipin synthesis. Fourth, magnesium-dependent phosphatidate cytidylyltransferase catalyzes the conversion of PA into CDP-diacylglycerol. Fifth, CDP-diacylglycerol--glycerol-3-phosphate 3-phosphatidyltransferase synthesizes phosphatidylglycerophosphate (PGP). Sixth, phosphatidylglycerophosphatase and protein-tyrosine phosphatase dephosphorylates PGP to form phosphatidylglycerol (PG). Last, cardiolipin synthase catalyzes the synthesis of cardiolipin by transferring a phosphatidyl group from a second CDP-diacylglycerol to PG. It requires a divalent metal cation cofactor.

## Reactions among these elements
1. Dihydroxyacetone phosphate + NADH => Glycerol 3-phosphate + NAD; enzyme: Glycerol-3-phosphate dehydrogenase [NAD(+)], cytoplasmic (Gpd1)
2. Isotridecanoyl-CoA + Glycerol 3-phosphate => Coenzyme A + LysoPA(i-13:0/0:0); enzyme: Glycerol-3-phosphate acyltransferase

## Proteins
Glycerol-3-phosphate dehydrogenase [NAD(+)], cytoplasmic (Gpd1, P13707); Glycerol-3-phosphate dehydrogenase [NAD(+)], cytoplasmic (Gpd1, Q5DTS5); 1-Acyl-sn-glycerol-3-phosphate acyltransferase epsilon (Agpat5, Q9D1E8); 1-acyl-sn-glycerol-3-phosphate acyltransferase epsilon (Agpat5, Q8CGN6); Phosphatidate cytidylyltransferase 2 (Cds2, Q99L43); Phosphatidate cytidylyltransferase 2 (Cds2, Q6NSU1); CDP-diacylglycerol--glycerol-3-phosphate 3-phosphatidyltransferase, mitochondrial (Pgs1, Q8BHF7); CDP-diacylglycerol--glycerol-3-phosphate 3-phosphatidyltransferase, mitochondrial (Pgs1, Q8R4R7); Phosphatidylglycerophosphatase and protein-tyrosine phosphatase 1 (Ptpmt1, Q66GT5); Phosphatidylglycerophosphatase and protein-tyrosine phosphatase 1 (Ptpmt1, Q9D622); Glycerol-3-phosphate acyltransferase; Cardiolipin synthase

## Genes in the diagram
Gpam, Crls1

## Metabolites
CDP-DG(18:2(9Z,11Z)/i-21:0); Coenzyme A; Cytidine monophosphate; Cytidine triphosphate; Dihydroxyacetone phosphate; Glycerol 3-phosphate; Hydrogen Ion; Isotridecanoyl-CoA; LysoPA(i-13:0/0:0); NAD; NADH; PG(16:0/16:0); Phosphate; Pyrophosphate; Tetradecanoyl-CoA ; Water